Cardiolipin Biosynthesis CL(8:0/15:0/i-17:0/a-25:0) (SMP0231906, PW233649)

Organism: Homo sapiens
Category: Metabolite Pathway / Metabolic

Description:
Cardiolipin (CL) is an important component of the inner mitochondrial membrane where it constitutes about 20% of the total lipid composition. It is essential for the optimal function of numerous enzymes that are involved in mitochondrial energy metabolism (Wikipedia). Cardiolipin biosynthesis occurs mainly in the mitochondria, but there also exists an alternative synthesis route for CDP-diacylglycerol that takes place in the endoplasmic reticulum. This second route may supplement this pathway. All membrane-localized enzymes are coloured dark green in the image. First, dihydroxyacetone phosphate (or glycerone phosphate) from glycolysis is used by the cytosolic enzyme glycerol-3-phosphate dehydrogenase [NAD(+)] to synthesize sn-glycerol 3-phosphate. Second, the mitochondrial outer membrane enzyme glycerol-3-phosphate acyltransferase esterifies an acyl-group to the sn-1 position of sn-glycerol 3-phosphate to form 1-acyl-sn-glycerol 3-phosphate (lysophosphatidic acid or LPA). Third, the enzyme 1-acyl-sn-glycerol-3-phosphate acyltransferase converts LPA into phosphatidic acid (PA or 1,2-diacyl-sn-glycerol 3-phosphate) by esterifying an acyl-group to the sn-2 position of the glycerol backbone. PA is then transferred to the inner mitochondrial membrane to continue cardiolipin synthesis. Fourth, magnesium-dependent phosphatidate cytidylyltransferase catalyzes the conversion of PA into CDP-diacylglycerol. Fifth, CDP-diacylglycerol--glycerol-3-phosphate 3-phosphatidyltransferase synthesizes phosphatidylglycerophosphate (PGP). Sixth, phosphatidylglycerophosphatase and protein-tyrosine phosphatase dephosphorylates PGP to form phosphatidylglycerol (PG). Last, cardiolipin synthase catalyzes the synthesis of cardiolipin by transferring a phosphatidyl group from a second CDP-diacylglycerol to PG. It requires a divalent metal cation cofactor.

Reactions among these elements:
1. Dihydroxyacetone phosphate + NADH => Glycerol 3-phosphate + NAD; enzyme: Glycerol-3-phosphate dehydrogenase [NAD(+)], cytoplasmic (GPD1)
2. Octanoyl-CoA + Glycerol 3-phosphate => Coenzyme A + LysoPA(8:0/0:0); enzyme: Glycerol-3-phosphate acyltransferase (GPAM)
3. LysoPA(8:0/0:0) + Pentadecanoyl-CoA => Coenzyme A + PA(8:0/15:0); enzyme: 1-Acyl-sn-glycerol-3-phosphate acyltransferase epsilon

Proteins:
Glycerol-3-phosphate dehydrogenase [NAD(+)], cytoplasmic (GPD1, P21695); 1-Acyl-sn-glycerol-3-phosphate acyltransferase epsilon (AGPAT5, Q9NUQ2); Phosphatidate cytidylyltransferase 2 (CDS2, O95674); CDP-diacylglycerol--glycerol-3-phosphate 3-phosphatidyltransferase, mitochondrial (PGS1, Q32NB8); Phosphatidylglycerophosphatase and protein-tyrosine phosphatase 1 (PTPMT1, Q8WUK0); Cardiolipin synthase (CRLS1, Q9UJA2); Glycerol-3-phosphate acyltransferase

Genes in the diagram:
GPAM

Metabolites:
CDP-DG(i-17:0/a-25:0); Coenzyme A; Cytidine monophosphate; Cytidine triphosphate; Dihydroxyacetone phosphate; Glycerol 3-phosphate; Hydrogen Ion; LysoPA(8:0/0:0); NAD; NADH; Octanoyl-CoA; PA(8:0/15:0); Pentadecanoyl-CoA; PG(16:0/16:0); Phosphate; Pyrophosphate; Water

References:
PMID 16678169, PMID 21173190, PMID 22409430, PMID 18238778, PMID 16460752, PMID 24549054, PMID 7772607, PMID 14702039, PMID 17974005